Cardiolipin Biosynthesis CL(a-13:0/a-17:0/20:0/21:0) (SMP0366102)

Organism: Homo sapiens
Category: Metabolite Pathway / Metabolic

Description
Cardiolipin (CL) is an important component of the inner mitochondrial membrane where it constitutes about 20% of the total lipid composition. It is essential for the optimal function of numerous enzymes that are involved in mitochondrial energy metabolism (Wikipedia). Cardiolipin biosynthesis occurs mainly in the mitochondria, but there also exists an alternative synthesis route for CDP-diacylglycerol that takes place in the endoplasmic reticulum. This second route may supplement this pathway. All membrane-localized enzymes are coloured dark green in the image. First, dihydroxyacetone phosphate (or glycerone phosphate) from glycolysis is used by the cytosolic enzyme glycerol-3-phosphate dehydrogenase [NAD(+)] to synthesize sn-glycerol 3-phosphate. Second, the mitochondrial outer membrane enzyme glycerol-3-phosphate acyltransferase esterifies an acyl-group to the sn-1 position of sn-glycerol 3-phosphate to form 1-acyl-sn-glycerol 3-phosphate (lysophosphatidic acid or LPA). Third, the enzyme 1-acyl-sn-glycerol-3-phosphate acyltransferase converts LPA into phosphatidic acid (PA or 1,2-diacyl-sn-glycerol 3-phosphate) by esterifying an acyl-group to the sn-2 position of the glycerol backbone. PA is then transferred to the inner mitochondrial membrane to continue cardiolipin synthesis. Fourth, magnesium-dependent phosphatidate cytidylyltransferase catalyzes the conversion of PA into CDP-diacylglycerol. Fifth, CDP-diacylglycerol--glycerol-3-phosphate 3-phosphatidyltransferase synthesizes phosphatidylglycerophosphate (PGP). Sixth, phosphatidylglycerophosphatase and protein-tyrosine phosphatase dephosphorylates PGP to form phosphatidylglycerol (PG). Last, cardiolipin synthase catalyzes the synthesis of cardiolipin by transferring a phosphatidyl group from a second CDP-diacylglycerol to PG. It requires a divalent metal cation cofactor.

Reactions among these elements
1. Dihydroxyacetone phosphate + NADH => Glycerol 3-phosphate + NAD; enzyme: Glycerol-3-phosphate dehydrogenase [NAD(+)], cytoplasmic (GPD1)
2. Anteisotridecanoyl-CoA + Glycerol 3-phosphate => Coenzyme A + LysoPA(a-13:0/0:0); enzyme: Glycerol-3-phosphate acyltransferase (GPAM)
3. LysoPA(a-13:0/0:0) + Anteisoheptadecanoyl-CoA => PA(a-13:0/a-17:0) + Coenzyme A; enzyme: 1-Acyl-sn-glycerol-3-phosphate acyltransferase epsilon (AGPAT5)
4. Cytidine triphosphate + PA(a-13:0/a-17:0) => Pyrophosphate + CDP-DG(a-13:0/a-17:0); enzyme: Phosphatidate cytidylyltransferase 2 (CDS2)
5. CDP-DG(a-13:0/a-17:0) + Glycerol 3-phosphate => PGP(a-13:0/a-17:0) + Cytidine monophosphate; enzyme: CDP-diacylglycerol--glycerol-3-phosphate 3-phosphatidyltransferase, mitochondrial (PGS1)

Proteins
Glycerol-3-phosphate dehydrogenase [NAD(+)], cytoplasmic (GPD1, P21695); 1-Acyl-sn-glycerol-3-phosphate acyltransferase epsilon (AGPAT5, Q9NUQ2); Phosphatidate cytidylyltransferase 2 (CDS2, O95674); CDP-diacylglycerol--glycerol-3-phosphate 3-phosphatidyltransferase, mitochondrial (PGS1, Q32NB8); Phosphatidylglycerophosphatase and protein-tyrosine phosphatase 1 (PTPMT1, Q8WUK0); Cardiolipin synthase (CRLS1, Q9UJA2); Glycerol-3-phosphate acyltransferase

Genes in the diagram
GPAM

Metabolites
Anteisoheptadecanoyl-CoA; Anteisotridecanoyl-CoA; CDP-DG(a-13:0/a-17:0); Coenzyme A; Cytidine monophosphate; Cytidine triphosphate; Dihydroxyacetone phosphate; Glycerol 3-phosphate; Hydrogen Ion; LysoPA(a-13:0/0:0); NAD; NADH; PA(a-13:0/a-17:0); PG(16:0/16:0); PGP(a-13:0/a-17:0); Phosphate; Pyrophosphate; Water

References
PMID 16678169, PMID 21173190, PMID 22409430, PMID 16460752, PMID 24549054, PMID 7772607, PMID 14702039, PMID 17974005